Pathway: Metabolic pathways - Tritonibacter scottomollicae (part 8 of 8)
KEGG pathway tsco01100
Organism: Tritonibacter scottomollicae (Prokaryotes > Bacteria > Alphaproteobacteria > Tritonibacter)
The steps and any description are KEGG's general ones. This genome's genes are matched to them by orthology.

Further reactions
Glutathione <=> Cys-Gly. Glutathione + H2O <=> Cys-Gly + L-Glutamate (R00494, EC 3.4.19.13). Catalysed by gamma-glutamyltranspeptidase / glutathione hydrolase: R1T40_00280, ggt (R1T40_01445), R1T40_15330.
Cys-Gly <=> Glycine + L-Cysteine. Cys-Gly + H2O <=> L-Cysteine + Glycine (R00899, EC 3.4.11.1, 3.4.11.2). Catalysed by leucyl aminopeptidase: R1T40_04305, R1T40_17540; aminopeptidase N: pepN (R1T40_02360).
Glutathione <=> (5-L-Glutamyl)-L-amino acid. Glutathione + L-Amino acid <=> Cys-Gly + (5-L-Glutamyl)-L-amino acid (R01262, EC 2.3.2.2). Catalysed by gamma-glutamyltranspeptidase / glutathione hydrolase: R1T40_00280, ggt, R1T40_15330.
Glutathione <=> R-S-Glutathione. RX + Glutathione <=> Halide + R-S-Glutathione (R03522, EC 2.5.1.18). Catalysed by glutathione S-transferase: R1T40_07445, R1T40_08885, R1T40_10840, R1T40_12115, R1T40_12320, R1T40_15090, R1T40_15435, R1T40_17070, R1T40_20365, R1T40_21830.
R-S-Glutathione <=> R-S-Cysteinylglycine. R-S-Glutathione + H2O <=> R-S-Cysteinylglycine + L-Glutamate (R03916, EC 2.3.2.2). Catalysed by gamma-glutamyltranspeptidase / glutathione hydrolase: R1T40_00280, ggt, R1T40_15330.
R-S-Cysteinylglycine <=> S-Substituted L-cysteine. R-S-Cysteinylglycine + H2O <=> S-Substituted L-cysteine + Glycine (R04951, EC 3.4.11.1, 3.4.11.2). Catalysed by leucyl aminopeptidase: R1T40_04305, R1T40_17540; aminopeptidase N: pepN.
Glutathione disulfide <=> Glutathione. 2 Glutathione + NADP+ <=> Glutathione disulfide + NADPH + H+ (R00115, EC 1.8.1.7). Catalysed by glutathione reductase (NADPH): gor (R1T40_08865).
Glutathione <=> 5-Oxoproline + Cys-Gly. Glutathione <=> Cys-Gly + 5-Oxoproline (R11861, EC 4.3.2.7). Catalysed by glutathione-specific gamma-glutamylcyclotransferase: R1T40_09605.
Glutathione disulfide <=> Glutathione. Hydrogen peroxide + 2 Glutathione <=> Glutathione disulfide + 2 H2O (R00274, EC 1.11.1.9). Catalysed by glutathione peroxidase: R1T40_17045.
Glutathione disulfide <=> Glutathione. 2 Glutathione + ROOH <=> Glutathione disulfide + H2O + ROH (R12578, EC 1.11.1.27). Catalysed by glutaredoxin/glutathione-dependent peroxiredoxin: R1T40_13650.
L-Fucose <=> L-Fucono-1,5-lactone. L-Fucose + NAD+ <=> L-Fucono-1,5-lactone + NADH + H+ (R08926, EC 1.1.1.122). Catalysed by D-threo-aldose 1-dehydrogenase: R1T40_01165.
L-Fucono-1,5-lactone <=> L-Fuconate. L-Fucono-1,5-lactone + H2O <=> L-Fuconate (R10689, EC 3.1.1.120). Catalysed by L-fucono-1,5-lactonase: R1T40_01155.
Peptide <=> L-Proline. Peptide + H2O <=> L-Proline + Peptide (R00135, EC 3.4.11.5). Catalysed by proline iminopeptidase: pip (R1T40_16440).
4-Hydroxy-2-oxoglutarate <=> Glyoxylate. 4-Hydroxy-2-oxoglutarate <=> Pyruvate + Glyoxylate (R00470, EC 4.1.3.42). Catalysed by 2-dehydro-3-deoxyphosphogluconate aldolase / (4S)-4-hydroxy-2-oxoglutarate aldolase: eda.
L-Asparagine <=> L-Aspartate. L-Asparagine + H2O <=> L-Aspartate + Ammonia (R00485, EC 3.5.1.1). Catalysed by L-asparaginase: R1T40_00205.
ITP <=> IMP. ITP + H2O <=> IMP + Diphosphate (R00720, EC 3.6.1.66). Catalysed by XTP/dITP diphosphohydrolase: rdgB; nucleoside triphosphate diphosphatase: mazG.
ITP <=> IDP. ATP + IDP <=> ADP + ITP (R00722, EC 2.7.4.6). Catalysed by nucleoside-diphosphate kinase: ndk.
Ethanol <=> Acetaldehyde. Ethanol + NAD+ <=> Acetaldehyde + NADH + H+ (R00754, EC 1.1.1.1). Catalysed by S-(hydroxymethyl)glutathione dehydrogenase / alcohol dehydrogenase: R1T40_01795; alcohol dehydrogenase, propanol-preferring: R1T40_01890.
Mannitol <=> D-Fructose. Mannitol + NAD+ <=> D-Fructose + NADH + H+ (R00868, EC 1.1.1.67). Catalysed by mannitol 2-dehydrogenase: R1T40_20220.
D-Sorbitol <=> D-Fructose. D-Sorbitol + NAD+ <=> D-Fructose + NADH + H+ (R00875, EC 1.1.1.-). Catalysed by galactitol 2-dehydrogenase / sorbitol dehydrogenase: R1T40_20225.
D-Ribose <=> D-Ribose 5-phosphate. ATP + D-Ribose <=> ADP + D-Ribose 5-phosphate (R01051, EC 2.7.1.15). Catalysed by ribokinase: R1T40_16290.
O-Acetyl-L-homoserine <=> L-Homocysteine. O-Acetyl-L-homoserine + Hydrogen sulfide <=> L-Homocysteine + Acetate (R01287, EC 2.5.1.49). Catalysed by O-acetylhomoserine (thiol)-lyase: R1T40_10045.
Phenyllactate <=> Phenylpyruvate. Phenyllactate + NAD+ <=> Phenylpyruvate + NADH + H+ (R01370, EC 1.1.1.237). Catalysed by hydroxycarboxylate dehydrogenase B: R1T40_21920.
Phenyllactate <=> Phenylpyruvate. Phenyllactate + NADP+ <=> Phenylpyruvate + NADPH + H+ (R01371, EC 1.1.1.237). Catalysed by hydroxycarboxylate dehydrogenase B: R1T40_21920.
Acyl-[acyl-carrier protein] <=> trans-2,3-Dehydroacyl-[acyl-carrier protein]. Acyl-[acyl-carrier protein] + NADP+ <=> trans-2,3-Dehydroacyl-[acyl-carrier protein] + NADPH + H+ (R01404, EC 1.3.1.10). Catalysed by enoyl-[acyl-carrier protein] reductase I: fabI, R1T40_12220.
D-Xylose <=> D-Xylulose (R01432, EC 5.3.1.5). Catalysed by xylose isomerase: xylA.
Cob(I)alamin <=> Cobamide coenzyme. ATP + Cob(I)alamin <=> Triphosphate + Cobamide coenzyme (R01492, EC 2.5.1.17). Catalysed by cob(I)alamin adenosyltransferase: R1T40_19180; cob(I)alamin adenosyltransferase: cobO.
Deoxycytidine <=> dCMP. dCMP + H2O <=> Deoxycytidine + Orthophosphate (R01664, EC 3.1.3.5, 3.1.3.89). Catalysed by 5'/3'-nucleotidase: surE; 5'-nucleotidase: R1T40_16080.
(R)-S-Lactoylglutathione <=> (R)-Lactate. (R)-S-Lactoylglutathione + H2O <=> Glutathione + (R)-Lactate (R01736, EC 3.1.2.6). Catalysed by hydroxyacylglutathione hydrolase: gloB (R1T40_09575).
O-Acetyl-L-homoserine <=> L-Homoserine. Acetyl-CoA + L-Homoserine <=> CoA + O-Acetyl-L-homoserine (R01776, EC 2.3.1.31). Catalysed by homoserine O-succinyltransferase/O-acetyltransferase: metA.
D-Glucosamine <=> D-Glucosamine 6-phosphate. ATP + D-Glucosamine <=> ADP + D-Glucosamine 6-phosphate (R01961, EC 2.7.1.8). Catalysed by glucosamine kinase: R1T40_14810.
O-Acetyl-L-homoserine <=> L-Homocysteine. O-Acetyl-L-homoserine + Thiosulfate + Thioredoxin + H+ <=> L-Homocysteine + Sulfite + Thioredoxin disulfide + Acetate (R02026). Catalysed by cystathionine gamma-synthase: R1T40_05735; O-acetylhomoserine (thiol)-lyase: R1T40_10045.
Imidazole-4-acetaldehyde <=> Imidazole-4-acetate. Imidazole-4-acetaldehyde + NAD+ + H2O <=> Imidazole-4-acetate + NADH + H+ (R04065, EC 1.2.1.3). Catalysed by aldehyde dehydrogenase (NAD+): R1T40_01710, R1T40_15150, R1T40_15260, R1T40_17205, R1T40_21625.
Nicotinamide-beta-riboside <=> Nicotinamide. Nicotinamide-beta-riboside + Orthophosphate <=> Nicotinamide + alpha-D-Ribose 1-phosphate (R02294, EC 2.4.2.1). Catalysed by purine-nucleoside phosphorylase: deoD.
Nicotinamide-beta-riboside <=> Nicotinamide D-ribonucleotide. Nicotinamide D-ribonucleotide + H2O <=> Nicotinamide-beta-riboside + Orthophosphate (R02323, EC 3.1.3.5). Catalysed by 5'/3'-nucleotidase: surE.
Nicotinamide D-ribonucleotide <=> NAD+. NAD+ + H2O <=> AMP + Nicotinamide D-ribonucleotide (R00103, EC 3.6.1.22, 3.6.1.9). Catalysed by NAD+ diphosphatase: nudC; nucleoside triphosphate diphosphatase: mazG.
Nicotinamide D-ribonucleotide <=> NAD+. ATP + Nicotinamide D-ribonucleotide <=> Diphosphate + NAD+ (R00137, EC 2.7.7.18). Catalysed by nicotinate-nucleotide adenylyltransferase: R1T40_20570.
Nicotinamide D-ribonucleotide <=> Nicotinate D-ribonucleotide. Nicotinamide D-ribonucleotide + H2O <=> Nicotinate D-ribonucleotide + Ammonia (R02322, EC 3.5.1.42). Catalysed by nicotinamide-nucleotide amidase: R1T40_05150.
2,4-Diketo-3-deoxy-L-fuconate <=> (S)-Lactate. 2,4-Diketo-3-deoxy-L-fuconate + H2O <=> (S)-Lactate + Pyruvate (R10691, EC 3.7.1.26). Catalysed by 2,4-didehydro-3-deoxy-L-rhamnonate hydrolase: R1T40_01205.
Deoxycytidine <=> Deoxyuridine. Deoxycytidine + H2O <=> Deoxyuridine + Ammonia (R02485, EC 3.5.4.5). Catalysed by cytidine deaminase: R1T40_07510.
Deoxyuridine <=> dUMP. ATP + Deoxyuridine <=> ADP + dUMP (R02099, EC 2.7.1.21). Catalysed by thymidine kinase: R1T40_09320.
Deoxyuridine <=> dUMP. dUMP + H2O <=> Deoxyuridine + Orthophosphate (R02102, EC 3.1.3.5, 3.1.3.89). Catalysed by 5'/3'-nucleotidase: surE; 5'-nucleotidase: R1T40_16080.
Deoxyuridine <=> Uracil. Deoxyuridine + Orthophosphate <=> Uracil + 2-Deoxy-D-ribose 1-phosphate (R02484, EC 2.4.2.4, 2.4.2.1). Catalysed by thymidine phosphorylase: R1T40_07505; purine-nucleoside phosphorylase: deoD.
(R)-Lactaldehyde <=> Methylglyoxal. (R)-Lactaldehyde + NAD+ <=> Methylglyoxal + NADH + H+ (R02527, EC 1.1.1.79). Catalysed by glyoxylate/hydroxypyruvate reductase: R1T40_11445, R1T40_20425.
(R)-S-Lactoylglutathione <=> Methylglyoxal. (R)-S-Lactoylglutathione <=> Glutathione + Methylglyoxal (R02530, EC 4.4.1.5). Catalysed by lactoylglutathione lyase: R1T40_01395, R1T40_07825, R1T40_07990, R1T40_18505.
beta-D-Fructose 6-phosphate <=> alpha-D-Glucose 6-phosphate. alpha-D-Glucose 6-phosphate <=> beta-D-Fructose 6-phosphate (R02740, EC 5.3.1.9). Catalysed by glucose-6-phosphate isomerase: pgi.
2-Deoxy-D-ribose 1-phosphate <=> 2-Deoxy-D-ribose 5-phosphate (R02749, EC 5.4.2.7). Catalysed by phosphopentomutase: R1T40_07500.
2-Deoxy-D-ribose 5-phosphate <=> D-Glyceraldehyde 3-phosphate. 2-Deoxy-D-ribose 5-phosphate <=> D-Glyceraldehyde 3-phosphate + Acetaldehyde (R01066, EC 4.1.2.4). Catalysed by deoxyribose-phosphate aldolase: deoC (R1T40_15145).
2-Deoxy-D-ribose 5-phosphate <=> Deoxyribose. 2-Deoxy-D-ribose 5-phosphate + ADP <=> Deoxyribose + ATP (R02750, EC 2.7.1.15). Catalysed by ribokinase: R1T40_16290.
3-Oxoacyl-[acyl-carrier protein] <=> (3R)-3-Hydroxyacyl-[acyl-carrier protein]. (3R)-3-Hydroxyacyl-[acyl-carrier protein] + NADP+ <=> 3-Oxoacyl-[acyl-carrier protein] + NADPH + H+ (R02767, EC 1.1.1.100). Catalysed by 3-oxoacyl-[acyl-carrier protein] reductase: R1T40_02680, fabG, R1T40_17275.
(3R)-3-Hydroxyacyl-[acyl-carrier protein] <=> trans-2,3-Dehydroacyl-[acyl-carrier protein]. (3R)-3-Hydroxyacyl-[acyl-carrier protein] <=> trans-2,3-Dehydroacyl-[acyl-carrier protein] + H2O (R10208, EC 4.2.1.59). Catalysed by 3-hydroxyacyl-[acyl-carrier protein] dehydratase / trans-2-decenoyl-[acyl-carrier protein] isomerase: fabA; 3-hydroxyacyl-[acyl-carrier-protein] dehydratase: fabZ.
UDP-N-acetylmuramoyl-L-alanine <=> UDP-N-acetylmuramoyl-L-alanyl-D-glutamate. ATP + UDP-N-acetylmuramoyl-L-alanine + D-Glutamate <=> ADP + Orthophosphate + UDP-N-acetylmuramoyl-L-alanyl-D-glutamate (R02783, EC 6.3.2.9). Catalysed by UDP-N-acetylmuramoylalanine--D-glutamate ligase: murD (R1T40_02195).
UDP-N-acetylmuramoyl-L-alanyl-gamma-D-glutamyl-L-lysine <=> UDPMurNAc(oyl-L-Ala-D-gamma-Glu-L-Lys-D-Ala-D-Ala). ATP + UDP-N-acetylmuramoyl-L-alanyl-gamma-D-glutamyl-L-lysine + D-Alanyl-D-alanine <=> ADP + Orthophosphate + UDPMurNAc(oyl-L-Ala-D-gamma-Glu-L-Lys-D-Ala-D-Ala) (R04573, EC 6.3.2.10). Catalysed by UDP-N-acetylmuramoyl-tripeptide--D-alanyl-D-alanine ligase: murF.
UDPMurNAc(oyl-L-Ala-D-gamma-Glu-L-Lys-D-Ala-D-Ala) <=> MurAc(oyl-L-Ala-D-gamma-Glu-L-Lys-D-Ala-D-Ala)-diphospho-undecaprenol. UDPMurNAc(oyl-L-Ala-D-gamma-Glu-L-Lys-D-Ala-D-Ala) + di-trans,poly-cis-Undecaprenyl phosphate <=> UMP + MurAc(oyl-L-Ala-D-gamma-Glu-L-Lys-D-Ala-D-Ala)-diphospho-undecaprenol (R05629, EC 2.7.8.13). Catalysed by phospho-N-acetylmuramoyl-pentapeptide-transferase: mraY.
MurAc(oyl-L-Ala-D-gamma-Glu-L-Lys-D-Ala-D-Ala)-diphospho-undecaprenol <=> Undecaprenyl-diphospho-N-acetylmuramoyl-(N-acetylglucosamine)-L-alanyl-gamma-D-glutamyl-L-lysyl-D-alanyl-D-alanine. MurAc(oyl-L-Ala-D-gamma-Glu-L-Lys-D-Ala-D-Ala)-diphospho-undecaprenol + UDP-N-acetyl-alpha-D-glucosamine <=> Undecaprenyl-diphospho-N-acetylmuramoyl-(N-acetylglucosamine)-L-alanyl-gamma-D-glutamyl-L-lysyl-D-alanyl-D-alanine + UDP (R05662, EC 2.4.1.227). Catalysed by UDP-N-acetylglucosamine--N-acetylmuramyl-(pentapeptide) pyrophosphoryl-undecaprenol N-acetylglucosamine transferase: R1T40_02220.
XTP <=> Xanthosine 5'-phosphate. XTP + H2O <=> Xanthosine 5'-phosphate + Diphosphate (R02720, EC 3.6.1.66). Catalysed by XTP/dITP diphosphohydrolase: rdgB.
Pantetheine <=> Pantetheine 4'-phosphate. ATP + Pantetheine <=> ADP + Pantetheine 4'-phosphate (R02971, EC 2.7.1.33). Catalysed by type III pantothenate kinase: R1T40_02635.
UDP-N-acetylmuramoyl-L-alanine <=> UDP-N-acetylmuramate. ATP + UDP-N-acetylmuramate + L-Alanine <=> ADP + Orthophosphate + UDP-N-acetylmuramoyl-L-alanine (R03193, EC 6.3.2.8). Catalysed by UDP-N-acetylmuramate--alanine ligase: murC (R1T40_02225).
O-Acetyl-L-homoserine <=> L-Cystathionine. O-Acetyl-L-homoserine + L-Cysteine <=> L-Cystathionine + Acetate (R03217, EC 2.5.1.48). Catalysed by cystathionine gamma-synthase: R1T40_05735.
4-Trimethylammoniobutanal <=> 4-Trimethylammoniobutanoate. 4-Trimethylammoniobutanal + NAD+ + H2O <=> 4-Trimethylammoniobutanoate + NADH + H+ (R03283, EC 1.2.1.3). Catalysed by aldehyde dehydrogenase (NAD+): R1T40_01710, R1T40_15150, R1T40_15260, R1T40_17205, R1T40_21625.
2-Carboxy-2,5-dihydro-5-oxofuran-2-acetate <=> 3-Carboxy-cis,cis-muconate (R03307, EC 5.5.1.2). Catalysed by 3-carboxy-cis,cis-muconate cycloisomerase: R1T40_09715.
3-Carboxy-cis,cis-muconate <=> 3,4-Dihydroxybenzoate. 3,4-Dihydroxybenzoate + Oxygen <=> 3-Carboxy-cis,cis-muconate (R01631, EC 1.13.11.3). Catalysed by protocatechuate 3,4-dioxygenase, alpha subunit: pcaG (R1T40_09705); protocatechuate 3,4-dioxygenase, beta subunit: pcaH (R1T40_09700).
(R)-3-(4-Hydroxyphenyl)lactate <=> 3-(4-Hydroxyphenyl)pyruvate. (R)-3-(4-Hydroxyphenyl)lactate + NAD+ <=> 3-(4-Hydroxyphenyl)pyruvate + NADH + H+ (R03337, EC 1.1.1.237). Catalysed by hydroxycarboxylate dehydrogenase B: R1T40_21920.
(R)-3-(4-Hydroxyphenyl)lactate <=> 3-(4-Hydroxyphenyl)pyruvate. (R)-3-(4-Hydroxyphenyl)lactate + NADP+ <=> 3-(4-Hydroxyphenyl)pyruvate + NADPH + H+ (R03339, EC 1.1.1.237). Catalysed by hydroxycarboxylate dehydrogenase B: R1T40_21920.
2-Carboxy-2,5-dihydro-5-oxofuran-2-acetate <=> 2-Oxo-2,3-dihydrofuran-5-acetate. 2-Carboxy-2,5-dihydro-5-oxofuran-2-acetate <=> 2-Oxo-2,3-dihydrofuran-5-acetate + CO2 (R03470, EC 4.1.1.44). Catalysed by 4-carboxymuconolactone decarboxylase: R1T40_02600, pcaC (R1T40_09695).
2',3'-Cyclic AMP <=> 3'-AMP. 2',3'-Cyclic AMP + H2O <=> 3'-AMP (R03537, EC 3.1.4.16). Catalysed by 2',3'-cyclic-nucleotide 2'-phosphodiesterase / 3'-nucleotidase: R1T40_06675, R1T40_13350; 2',3'-cyclic-nucleotide 2'-phosphodiesterase: R1T40_08150.
3'-AMP <=> Adenosine. 3'-AMP + H2O <=> Adenosine + Orthophosphate (R01562, EC 3.1.3.6). Catalysed by 2',3'-cyclic-nucleotide 2'-phosphodiesterase / 3'-nucleotidase: R1T40_06675, R1T40_13350; 5'/3'-nucleotidase: surE.
2',3'-Cyclic UMP <=> 3'-UMP. 2',3'-Cyclic UMP + H2O <=> 3'-UMP (R03538, EC 3.1.4.16). Catalysed by 2',3'-cyclic-nucleotide 2'-phosphodiesterase / 3'-nucleotidase: R1T40_06675, R1T40_13350; 2',3'-cyclic-nucleotide 2'-phosphodiesterase: R1T40_08150.
3'-UMP <=> Uridine. 3'-UMP + H2O <=> Uridine + Orthophosphate (R01877, EC 3.1.3.6). Catalysed by 2',3'-cyclic-nucleotide 2'-phosphodiesterase / 3'-nucleotidase: R1T40_06675, R1T40_13350; 5'/3'-nucleotidase: surE.
Carbamate <=> Carbamoyl phosphate. ATP + Carbamate <=> ADP + Carbamoyl phosphate (R01395, EC 6.3.5.5). Catalysed by carbamoyl-phosphate synthase large subunit: carB; carbamoyl-phosphate synthase small subunit: carA.
D-Allose 6-phosphate <=> D-Allulose 6-phosphate (R09030, EC 5.3.1.6). Catalysed by ribose 5-phosphate isomerase B: rpiB.
L-Selenocysteine <=> L-Alanine + Hydrogen selenide. L-Selenocysteine + Reduced acceptor <=> Hydrogen selenide + L-Alanine + Acceptor (R03599, EC 4.4.1.16). Catalysed by cysteine desulfurase / selenocysteine lyase: R1T40_05670.
Phylloquinone <=> Phylloquinol. Phylloquinone + NADH + H+ <=> Phylloquinol + NAD+ (R03816, EC 1.6.5.2). Catalysed by NAD(P)H dehydrogenase (quinone): R1T40_01250.
Glutaminyl-tRNA <=> L-Glutamyl-tRNA(Gln). Glutaminyl-tRNA + L-Glutamate + Orthophosphate + ADP <=> L-Glutamyl-tRNA(Gln) + L-Glutamine + ATP + H2O (R03905, EC 6.3.5.7). Catalysed by aspartyl-tRNA(Asn)/glutamyl-tRNA(Gln) amidotransferase subunit A: R1T40_03525, gatA (R1T40_08255), R1T40_15360; aspartyl-tRNA(Asn)/glutamyl-tRNA(Gln) amidotransferase subunit B: gatB (R1T40_02340); aspartyl-tRNA(Asn)/glutamyl-tRNA(Gln) amidotransferase subunit C: gatC (R1T40_08260).
2',3'-Cyclic CMP <=> 3'-CMP. 2',3'-Cyclic CMP + H2O <=> 3'-CMP (R03929, EC 3.1.4.16). Catalysed by 2',3'-cyclic-nucleotide 2'-phosphodiesterase / 3'-nucleotidase: R1T40_06675, R1T40_13350; 2',3'-cyclic-nucleotide 2'-phosphodiesterase: R1T40_08150.
3'-CMP <=> Cytidine. 3'-CMP + H2O <=> Cytidine + Orthophosphate (R02370, EC 3.1.3.6). Catalysed by 2',3'-cyclic-nucleotide 2'-phosphodiesterase / 3'-nucleotidase: R1T40_06675, R1T40_13350; 5'/3'-nucleotidase: surE.
3-Hydroxyisovaleryl-CoA <=> 3-Methylcrotonyl-CoA. 3-Hydroxyisovaleryl-CoA <=> 3-Methylcrotonyl-CoA + H2O (R04137, EC 4.2.1.17). Catalysed by 3-hydroxyacyl-CoA dehydrogenase / enoyl-CoA hydratase / 3-hydroxybutyryl-CoA epimerase: R1T40_07460.
Globoside <=> alpha-D-Galactosyl-(1->4)-beta-D-galactosyl-(1->4)-beta-D-glucosyl-(1<->1)-ceramide. alpha-D-Galactosyl-(1->4)-beta-D-galactosyl-(1->4)-beta-D-glucosyl-(1<->1)-ceramide + N-Acetyl-D-galactosamine <=> Globoside + H2O (R04184, EC 3.2.1.52). Catalysed by hexosaminidase: R1T40_14650.
alpha-D-Galactosyl-(1->4)-beta-D-galactosyl-(1->4)-beta-D-glucosyl-(1<->1)-ceramide <=> Lactosylceramide. alpha-D-Galactosyl-(1->4)-beta-D-galactosyl-(1->4)-beta-D-glucosyl-(1<->1)-ceramide + H2O <=> D-Galactose + Lactosylceramide (R03618, EC 3.2.1.22). Catalysed by alpha-galactosidase: R1T40_03630.
(2S,3S)-3-Hydroxy-2-methylbutanoyl-CoA <=> 2-Methylacetoacetyl-CoA. (2S,3S)-3-Hydroxy-2-methylbutanoyl-CoA + NAD+ <=> 2-Methylacetoacetyl-CoA + NADH + H+ (R04203, EC 1.1.1.35). Catalysed by 3-hydroxyacyl-CoA dehydrogenase / enoyl-CoA hydratase / 3-hydroxybutyryl-CoA epimerase: R1T40_07460.
(2S,3S)-3-Hydroxy-2-methylbutanoyl-CoA <=> 2-Methylbut-2-enoyl-CoA. (2S,3S)-3-Hydroxy-2-methylbutanoyl-CoA <=> 2-Methylbut-2-enoyl-CoA + H2O (R04204, EC 4.2.1.17). Catalysed by 3-hydroxyacyl-CoA dehydrogenase / enoyl-CoA hydratase / 3-hydroxybutyryl-CoA epimerase: R1T40_07460.
2-Methylbut-2-enoyl-CoA <=> (S)-2-Methylbutanoyl-CoA. (S)-2-Methylbutanoyl-CoA + Acceptor <=> 2-Methylbut-2-enoyl-CoA + Reduced acceptor (R03172, EC 1.3.8.7). Catalysed by acyl-CoA dehydrogenase: R1T40_11440, R1T40_17010.
N-Acetyl-D-galactosaminyl-(N-acetylneuraminyl)-D-galactosyl-D-glucosylceramide <=> GM3. N-Acetyl-D-galactosaminyl-(N-acetylneuraminyl)-D-galactosyl-D-glucosylceramide + H2O <=> GM3 + N-Acetyl-D-galactosamine (R04586, EC 3.2.1.52). Catalysed by hexosaminidase: R1T40_14650.
3-(3-Hydroxyphenyl)propanoic acid <=> 3-(2,3-Dihydroxyphenyl)propanoate. 3-(3-Hydroxyphenyl)propanoic acid + Oxygen + NADH + H+ <=> 3-(2,3-Dihydroxyphenyl)propanoate + H2O + NAD+ (R06786, EC 1.14.13.127). Catalysed by 3-(3-hydroxy-phenyl)propionate hydroxylase: R1T40_18740.
Phenylpropanoate <=> cis-3-(Carboxy-ethyl)-3,5-cyclo-hexadiene-1,2-diol. Phenylpropanoate + Oxygen + NADH + H+ <=> cis-3-(Carboxy-ethyl)-3,5-cyclo-hexadiene-1,2-diol + NAD+ (R06782, EC 1.14.12.19). Catalysed by 3-phenylpropionate/trans-cinnamate dioxygenase ferredoxin reductase component: R1T40_13645.
5-Hydroxyindoleacetaldehyde <=> 5-Hydroxyindoleacetate. 5-Hydroxyindoleacetaldehyde + NAD+ + H2O <=> 5-Hydroxyindoleacetate + H+ + NADH (R04903, EC 1.2.1.3). Catalysed by aldehyde dehydrogenase (NAD+): R1T40_01710, R1T40_15150, R1T40_15260, R1T40_17205, R1T40_21625.
5-Hydroxykynurenamine <=> 5-Hydroxykynurenine. 5-Hydroxykynurenamine + CO2 <=> 5-Hydroxykynurenine (R04909, EC 4.1.1.28). Catalysed by aromatic-L-amino-acid/L-tryptophan decarboxylase: R1T40_07880, R1T40_17590.
L-Selenocysteine <=> L-Selenocystathionine. O-Phosphorylhomoserine + L-Selenocysteine <=> L-Selenocystathionine + Orthophosphate (R04944, EC 2.5.1.48). Catalysed by cystathionine gamma-synthase: R1T40_05735.
L-Selenocystathionine <=> Selenohomocysteine. L-Selenocystathionine + H2O <=> Selenohomocysteine + Ammonia + Pyruvate (R04941, EC 4.4.1.13). Catalysed by cysteine-S-conjugate beta-lyase: R1T40_18960.
Selenohomocysteine <=> L-Selenomethionine. Selenohomocysteine + 5-Methyltetrahydropteroyltri-L-glutamate <=> L-Selenomethionine + Tetrahydropteroyltri-L-glutamate (R09365, EC 2.1.1.13). Catalysed by 5-methyltetrahydrofolate--homocysteine methyltransferase: R1T40_03040, metH, bmt, R1T40_05935.
L-Selenomethionine <=> Methaneselenol. L-Selenomethionine + H2O <=> Methaneselenol + Ammonia + 2-Oxobutanoate (R04770, EC 4.4.1.11). Catalysed by methionine-gamma-lyase: R1T40_14640.
L-Selenomethionine <=> Selenomethionyl-tRNA(Met). ATP + L-Selenomethionine + tRNA(Met) <=> AMP + Diphosphate + Selenomethionyl-tRNA(Met) (R04773, EC 6.1.1.10). Catalysed by methionyl-tRNA synthetase: metG (R1T40_10550).
L-Selenocysteine <=> L-Selenocystathionine. O-Succinyl-L-homoserine + L-Selenocysteine <=> L-Selenocystathionine + Succinate (R04946, EC 2.5.1.48). Catalysed by cystathionine gamma-synthase: R1T40_05735.
D-Urobilinogen <=> Bilirubin beta-diglucuronide. Bilirubin beta-diglucuronide + 2 H2O + 3 Reduced acceptor <=> D-Urobilinogen + 2 D-Glucuronate + 3 Acceptor (R04979, EC 3.2.1.31). Catalysed by beta-glucuronidase: R1T40_01030.
GA2 <=> Lactosylceramide. GA2 + H2O <=> Lactosylceramide + N-Acetyl-D-galactosamine (R03492, EC 3.2.1.52). Catalysed by hexosaminidase: R1T40_14650.
2',3'-Cyclic GMP <=> Guanosine 3'-phosphate. 2',3'-Cyclic GMP + H2O <=> Guanosine 3'-phosphate (R05135, EC 3.1.4.16). Catalysed by 2',3'-cyclic-nucleotide 2'-phosphodiesterase / 3'-nucleotidase: R1T40_06675, R1T40_13350; 2',3'-cyclic-nucleotide 2'-phosphodiesterase: R1T40_08150.
Guanosine 3'-phosphate <=> Guanosine. Guanosine 3'-phosphate + H2O <=> Guanosine + Orthophosphate (R02148, EC 3.1.3.6). Catalysed by 2',3'-cyclic-nucleotide 2'-phosphodiesterase / 3'-nucleotidase: R1T40_06675, R1T40_13350; 5'/3'-nucleotidase: surE.
trans-3-Chloroacrylic acid <=> trans-3-Chloroallyl aldehyde. trans-3-Chloroallyl aldehyde + H2O <=> trans-3-Chloroacrylic acid + 2 H+ (R05237, EC 1.2.1.3). Catalysed by aldehyde dehydrogenase (NAD+): R1T40_01710, R1T40_15150, R1T40_15260, R1T40_17205, R1T40_21625.
trans-3-Chloroallyl aldehyde <=> trans-3-Chloro-2-propene-1-ol. trans-3-Chloro-2-propene-1-ol + NAD+ <=> trans-3-Chloroallyl aldehyde + NADH + H+ (R05233, EC 1.1.1.1). Catalysed by S-(hydroxymethyl)glutathione dehydrogenase / alcohol dehydrogenase: R1T40_01795; alcohol dehydrogenase, propanol-preferring: R1T40_01890.
cis-3-Chloroacrylic acid <=> cis-3-Chloroallyl aldehyde. cis-3-Chloroallyl aldehyde + H2O <=> cis-3-Chloroacrylic acid + 2 H+ (R05238, EC 1.2.1.3). Catalysed by aldehyde dehydrogenase (NAD+): R1T40_01710, R1T40_15150, R1T40_15260, R1T40_17205, R1T40_21625.
cis-3-Chloroallyl aldehyde <=> cis-3-Chloro-2-propene-1-ol. cis-3-Chloro-2-propene-1-ol + NAD+ <=> cis-3-Chloroallyl aldehyde + NADH + H+ (R05234, EC 1.1.1.1). Catalysed by S-(hydroxymethyl)glutathione dehydrogenase / alcohol dehydrogenase: R1T40_01795; alcohol dehydrogenase, propanol-preferring: R1T40_01890.
Chloroacetic acid <=> Chloroacetaldehyde. Chloroacetaldehyde + NAD+ + H2O <=> Chloroacetic acid + NADH + H+ (R05286, EC 1.2.1.3). Catalysed by aldehyde dehydrogenase (NAD+): R1T40_01710, R1T40_15150, R1T40_15260, R1T40_17205, R1T40_21625.
Chloroacetic acid <=> Glycolate. Chloroacetic acid + H2O <=> Glycolate + Hydrochloric acid (R05287, EC 3.8.1.2). Catalysed by 2-haloacid dehalogenase: R1T40_12245.
Cobalt-precorrin 3 <=> Cobalt-precorrin 4. Cobalt-precorrin 3 + S-Adenosyl-L-methionine <=> Cobalt-precorrin 4 + S-Adenosyl-L-homocysteine (R05809, EC 2.1.1.131). Catalysed by precorrin-3B C17-methyltransferase / cobalt-factor III methyltransferase: cobJ.
L-Allothreonine <=> Glycine. L-Allothreonine <=> Glycine + Acetaldehyde (R06171, EC 4.1.2.48). Catalysed by threonine aldolase: ltaE.
1D-chiro-Inositol <=> 1-Keto-D-chiro-inositol. 1D-chiro-Inositol + NAD+ <=> 1-Keto-D-chiro-inositol + NADH + H+ (R09951, EC 1.1.1.369). Catalysed by myo-inositol 2-dehydrogenase / D-chiro-inositol 1-dehydrogenase: iolG.
Linamarin <=> Acetone cyanohydrin. Linamarin + H2O <=> Acetone cyanohydrin + beta-D-Glucose (R10040, EC 3.2.1.21). Catalysed by beta-glucosidase: R1T40_00565.
Biotin sulfoxide <=> Biotin. Biotin sulfoxide + NADPH + H+ <=> Biotin + NADP+ + H2O (R10127, EC 1.-.-.-). Catalysed by biotin/methionine sulfoxide reductase: R1T40_21670.
2-Dehydro-3-deoxy-L-fuconate <=> 2,4-Diketo-3-deoxy-L-fuconate. 2-Dehydro-3-deoxy-L-fuconate + NAD+ <=> 2,4-Diketo-3-deoxy-L-fuconate + NADH + H+ (R10690, EC 1.1.1.434). Catalysed by 2-dehydro-3-deoxy-L-fuconate 4-dehydrogenase: R1T40_01200.
(S)-2-Aminobutanoate <=> 2-Oxobutanoate. (S)-2-Aminobutanoate + 2-Oxoglutarate <=> 2-Oxobutanoate + L-Glutamate (R10991, EC 2.6.1.42). Catalysed by branched-chain amino acid aminotransferase: R1T40_01415, R1T40_12570, R1T40_16950.
(S)-2-Aminobutanoate <=> gamma-L-Glutamyl-L-2-aminobutyrate. ATP + L-Glutamate + (S)-2-Aminobutanoate <=> ADP + Orthophosphate + gamma-L-Glutamyl-L-2-aminobutyrate (R10993, EC 6.3.2.2). Catalysed by glutamate---cysteine ligase: R1T40_13100.
gamma-L-Glutamyl-L-2-aminobutyrate <=> Ophthalmate. ATP + gamma-L-Glutamyl-L-2-aminobutyrate + Glycine <=> ADP + Orthophosphate + Ophthalmate (R10994, EC 6.3.2.3). Catalysed by glutathione synthase: gshB.
H. pylori KDO2-lipid IVA <=> Stearoyl-KDO2-lipid IVA. Octadecanoyl-[acyl-carrier protein] + H. pylori KDO2-lipid IVA <=> Stearoyl-KDO2-lipid IVA + Acyl-carrier protein (R12193, EC 2.3.1.-). Catalysed by Kdo2-lipid IVA lauroyltransferase/acyltransferase: R1T40_06835.
Acyl-[acyl-carrier protein] <=> Acyl phosphate. Acyl-[acyl-carrier protein] + Orthophosphate <=> Acyl phosphate + Acyl-carrier protein (R12240, EC 2.3.1.274). Catalysed by phosphate acyltransferase: plsX (R1T40_04115).
Daidzin <=> Daidzein. Daidzin + H2O <=> Daidzein + beta-D-Glucose (R13051, EC 3.2.1.21). Catalysed by beta-glucosidase: R1T40_00565.
Acyl-[acyl-carrier protein] + Malonyl-[acyl-carrier protein] <=> 3-Oxoacyl-[acyl-carrier protein] + CO2 + Acyl-carrier protein (R02768, EC 2.3.1.179, 2.3.1.41). Catalysed by 3-oxoacyl-[acyl-carrier-protein] synthase I: fabB; 3-oxoacyl-[acyl-carrier-protein] synthase II: fabF.

Other genes on the map
ccoN (R1T40_13280): cytochrome-c oxidase, cbb3-type subunit I [K00404; EC 7.1.1.9]
ccoO (R1T40_13275): cytochrome-c oxidase, cbb3-type subunit II [K00405]
ccoP (R1T40_13265): cytochrome-c oxidase, cbb3-type subunit III [K00406]
R1T40_13270: cbb3-type cytochrome c oxidase subunit 3 [K00407]
petA (R1T40_16885): ubiquinol-cytochrome c reductase iron-sulfur subunit [K00411; EC 7.1.1.8]
petB (R1T40_16880): cytochrome b [K00412]
R1T40_16875: cytochrome c1 [K00413]
R1T40_18890: F0F1 ATP synthase subunit A [K02108]
R1T40_18900: F0F1 ATP synthase subunit B' [K02109]
R1T40_18905: F0F1 ATP synthase subunit B [K02109]
R1T40_18895: F0F1 ATP synthase subunit C [K02110]
atpA (R1T40_09560): F0F1 ATP synthase subunit alpha [K02111; EC 7.1.2.2, 7.2.2.1]
R1T40_09565: F0F1 ATP synthase subunit delta [K02113]
R1T40_09545: F0F1 ATP synthase subunit epsilon [K02114]
R1T40_09555: F0F1 ATP synthase subunit gamma [K02115]
R1T40_11125: cytochrome c oxidase assembly protein [K02258]
R1T40_10915: cytochrome c oxidase subunit 1 [K02274; EC 7.1.1.9]
coxB (R1T40_11140): cytochrome c oxidase subunit II [K02275; EC 7.1.1.9]
R1T40_11120: cytochrome c oxidase subunit 3 [K02276; EC 7.1.1.9]
R1T40_02175: penicillin-binding protein 2 [K03587; EC 3.4.16.4]
mtgA (R1T40_17075): monofunctional biosynthetic peptidoglycan transglycosylase [K03814; EC 2.4.99.28]
R1T40_03855: PBP1A family penicillin-binding protein [K05366; EC 2.4.99.28, 3.4.16.4]
pbpC (R1T40_17335): penicillin-binding protein 1C [K05367; EC 2.4.99.28]
mrdA (R1T40_20445): penicillin-binding protein 2 [K05515; EC 3.4.16.4]
R1T40_13235: D-alanyl-D-alanine carboxypeptidase family protein [K07258; EC 3.4.16.4]
R1T40_20645: D-alanyl-D-alanine carboxypeptidase family protein [K07258; EC 3.4.16.4]
dacB (R1T40_20575): D-alanyl-D-alanine carboxypeptidase/D-alanyl-D-alanine-endopeptidase [K07259; EC 3.4.16.4, 3.4.21.-]
R1T40_13320: cytochrome c family protein [K08738]
R1T40_17265: c-type cytochrome [K08738]
R1T40_11755: lysine N(6)-hydroxylase/L-ornithine N(5)-oxygenase family protein [K10531; EC 1.14.13.195, 1.14.13.196]
R1T40_19830: LLM class flavin-dependent oxidoreductase [K26058; EC 1.14.14.181]
R1T40_12025: alpha-hydroxy acid oxidase [K29125; EC 1.1.5.15]

Modules complete in this genome
Valine/isoleucine biosynthesis, pyruvate => valine / 2-oxobutanoate => isoleucine (M00019)
Serine biosynthesis, glycerate-3P => serine (M00020)
Cysteine biosynthesis, serine => cysteine (M00021)
Shikimate pathway, phosphoenolpyruvate + erythrose-4P => chorismate (M00022)
Tryptophan biosynthesis, chorismate => tryptophan (M00023)
C10-C20 isoprenoid biosynthesis, bacteria (M00364)
Ornithine biosynthesis, glutamate => ornithine (M00028)
Pyrimidine degradation, uracil => beta-alanine, thymine => 3-aminoisobutanoate (M00046)
De novo purine biosynthesis, PRPP + glutamine => IMP (M00048)
Adenine ribonucleotide biosynthesis, IMP => ADP,ATP (M00049)
Guanine ribonucleotide biosynthesis, IMP => GDP,GTP (M00050)
Pyrimidine ribonucleotide biosynthesis, UMP => UDP/UTP,CDP/CTP (M00052)
Cytochrome c oxidase, cbb3-type (M00156)
Polyamine biosynthesis, arginine => ornithine => putrescine (M00134)
Ectoine biosynthesis, aspartate => ectoine (M00033)
Deoxyribonucleotide biosynthesis, ADP/GDP/CDP/UDP => dATP/dGTP/dCTP/dUTP (M00053)
beta-Oxidation, acyl-CoA synthesis (M00086)
Glucuronate degradation, glucuronate => pyruvate + glyceraldehyde-3P (M00061)
C1-unit interconversion, prokaryotes (M00140)
Histidine degradation, histidine => N-formiminoglutamate => glutamate (M00045)
NADH:quinone oxidoreductase, prokaryotes (M00144)
Succinate dehydrogenase, prokaryotes (M00149)
Citrate cycle, first carbon oxidation, oxaloacetate => 2-oxoglutarate (M00010)
Citrate cycle, second carbon oxidation, 2-oxoglutarate => oxaloacetate (M00011)
Glycolysis, core module involving three-carbon compounds (M00002)
Gluconeogenesis, oxaloacetate => fructose-6P (M00003)
PRPP biosynthesis, ribose-5P => PRPP (M00005)
NAD biosynthesis, aspartate => quinolinate => NAD (M00115)
Glutathione biosynthesis, glutamate => glutathione (M00118)
Pentose phosphate pathway, non-oxidative phase, fructose-6P => ribose-5P (M00007)
Entner-Doudoroff pathway, glucose-6P => glyceraldehyde-3P + pyruvate (M00008)
Citrate cycle (TCA cycle, Krebs cycle) (M00009)
Proline biosynthesis, glutamate => proline (M00015)
Lysine biosynthesis, succinyl-DAP pathway, aspartate => lysine (M00016)
Methionine biosynthesis, aspartate => homoserine => methionine (M00017)
Coenzyme A biosynthesis, pantothenate => CoA (M00120)
Ethylmalonyl pathway (M00373)
C5 isoprenoid biosynthesis, non-mevalonate pathway (M00096)
Propanoyl-CoA metabolism, propanoyl-CoA => succinyl-CoA (M00741)
Cytochrome bc1 complex respiratory unit (M00151)
Cytochrome c oxidase, prokaryotes (M00155)
UDP-Glc biosynthesis, Glc => UDP-Glc (M00549)
Galactonate degradation, De Ley-Doudoroff pathway, galactonate => glycerate-3P (M00552)
Betaine biosynthesis, choline => betaine (M00555)
Glycine cleavage system (M00621)
Isoleucine biosynthesis, threonine => 2-oxobutanoate => isoleucine (M00570)
Leucine biosynthesis, 2-oxoisovalerate => 2-oxoisocaproate (M00432)
Fatty acid biosynthesis, initiation (M00082)
Fatty acid biosynthesis, elongation (M00083)
Pyruvate oxidation, pyruvate => acetyl-CoA (M00307)
beta-Oxidation (M00087)
Phosphatidylcholine (PC) biosynthesis, PE => PC (M00091)
Phosphatidylethanolamine (PE) biosynthesis, PA => PS => PE (M00093)
CAM (Crassulacean acid metabolism), light (M00169)
Arginine biosynthesis, ornithine => arginine (M00844)
dTDP-L-Rha biosynthesis, Glc-1P => dTDP-L-Rha (M00793)
Lipoic acid biosynthesis, plants and bacteria, octanoyl-ACP => dihydrolipoyl-E2/H (M00881)
Molybdenum cofactor biosynthesis, GTP => molybdenum cofactor (M00880)
Pyrimidine deoxyribonucleotide biosynthesis, UDP => dTTP (M00938)
Proline degradation, proline => glutamate (M00970)
Guanine ribonucleotide degradation, GMP => Urate (M00959)
Cobalamin biosynthesis, aerobic, uroporphyrinogen III => precorrin 2 => cobyrinate a,c-diamide (M00925)
UDP-GlcNAc biosynthesis, prokaryotes, Fru-6P => UDP-GlcNAc (M00909)
Adenine ribonucleotide degradation, AMP => Urate (M00958)
UDP-MurNAc biosynthesis, Fru-6P => UDP-MurNAc (M00995)
UDP-Xyl/L-Ara biosynthesis, UDP-Glc => UDP-Xyl => UDP-L-Ala (M00997)
UDP-GlcA/GalA biosynthesis, UDP-Glc => UDP-GlcA => UDP-GalA (M00999)
Sulfoquinovose degradation, sulfoquinovose => glucose (M01051)
GDP-Man biosynthesis, Fru-6P => GDP-Man (M01000)

Related pathways
Glycolysis / Gluconeogenesis; Citrate cycle (TCA cycle); Pentose phosphate pathway; Pentose and glucuronate interconversions; Fructose and mannose metabolism; Galactose metabolism; Ascorbate and aldarate metabolism; Fatty acid biosynthesis; Fatty acid degradation; Secondary bile acid biosynthesis; Ubiquinone and other terpenoid-quinone biosynthesis; Oxidative phosphorylation; Arginine biosynthesis; Purine metabolism; Pyrimidine metabolism; Alanine, aspartate and glutamate metabolism; Glycine, serine and threonine metabolism; Monobactam biosynthesis; Cysteine and methionine metabolism; Valine, leucine and isoleucine degradation; Valine, leucine and isoleucine biosynthesis; Lysine biosynthesis; Lysine degradation; Arginine and proline metabolism; Carbapenem biosynthesis; Histidine metabolism; Tyrosine metabolism; Phenylalanine metabolism; Benzoate degradation; Tryptophan metabolism; Phenylalanine, tyrosine and tryptophan biosynthesis; Novobiocin biosynthesis; Phenazine biosynthesis; beta-Alanine metabolism; Taurine and hypotaurine metabolism; Phosphonate and phosphinate metabolism; Selenocompound metabolism; Cyanoamino acid metabolism; D-Amino acid metabolism; Glutathione metabolism; Starch and sucrose metabolism; Other glycan degradation; Amino sugar and nucleotide sugar metabolism; Streptomycin biosynthesis; Polyketide sugar unit biosynthesis; Acarbose and validamycin biosynthesis; Lipopolysaccharide biosynthesis; O-Antigen nucleotide sugar biosynthesis; Exopolysaccharide biosynthesis; Peptidoglycan biosynthesis; Teichoic acid biosynthesis; Glycerolipid metabolism; Inositol phosphate metabolism; Glycerophospholipid metabolism; Sphingolipid metabolism; Pyruvate metabolism; Chloroalkane and chloroalkene degradation; Naphthalene degradation; Aminobenzoate degradation; Glyoxylate and dicarboxylate metabolism; Nitrotoluene degradation; Propanoate metabolism; Styrene degradation; Butanoate metabolism; C5-Branched dibasic acid metabolism; One carbon pool by folate; Methane metabolism; Carbon fixation by Calvin cycle; Other carbon fixation pathways; Thiamine metabolism; Riboflavin metabolism; Vitamin B6 metabolism; Nicotinate and nicotinamide metabolism; Pantothenate and CoA biosynthesis; Biotin metabolism; Lipoic acid metabolism; Folate biosynthesis; Atrazine degradation; Porphyrin metabolism; Terpenoid backbone biosynthesis; Limonene degradation; Carotenoid biosynthesis; Pinene, camphor and geraniol degradation; Nitrogen metabolism; Sulfur metabolism; Caprolactam degradation; Degradation of flavonoids; Biosynthesis of various plant secondary metabolites; Biosynthesis of unsaturated fatty acids
